Shewanella_baltica_S14_bc11_testmultiplegenomes (TheMEMOLab/SalmonMicrobialGenomeAtlas_SMGA): Nitrogen metabolism
Organism: Shewanella baltica
5 reactions and 5 genes.
The model file names no subsystems; reactions are grouped by the subsystem or pathway that their identifiers have in BiGG, VMH, KEGG or MetaCyc, so a group may be only a fragment of its pathway.

reaction | equation | compartment | EC | gene rule | PMID
carbonate hydro lyase carbon dioxide forming | H+ + Bicarbonate <-> H2O + CO2 | cytosol | 4.2.1.1 | Shewanella_baltica_S14_bc11__testmultiplegenomes.RAST.CDS.2406 or Shewanella_baltica_S14_bc11__testmultiplegenomes.RAST.CDS.723 | -
ammonia NAD plus oxidoreductase | H2O + Ammonium + NAD+ <-> 2 H+ + NADH + hdxlamn | cytosol | 1.7.1.10, 1.7.99.1 | Shewanella_baltica_S14_bc11__testmultiplegenomes.RAST.CDS.3291 | -
Cyanate C N lyase | H+ + Bicarbonate + Cyanate <-> CO2 + cbmt | cytosol | 4.2.1.104 | Shewanella_baltica_S14_bc11__testmultiplegenomes.RAST.CDS.722 | -
carbamate hydro lyase | 2 H+ + cbmt -> CO2 + Ammonium | cytosol | 3.5.1.110, 4.2.1.104 | unknown gene | -
ammonia ferricytochrome c oxidoreductase | 2 H2O + Ammonium + 6 Ferricytochrome c-553 <-> 8 H+ + 6 Ferrocytochrome c-553 + Nitrite | cytosol | 1.7.2.2 | Shewanella_baltica_S14_bc11__testmultiplegenomes.RAST.CDS.653 | -